# Viral life cycle - HIV-1 - Pseudomonas aeruginosa NCGM 1900
KEGG pathway paeb03250
Organism: Pseudomonas aeruginosa NCGM 1900 (Prokaryotes > Bacteria > other Gammaproteobacteria > Pseudomonas)
Projected from a reference pathway through KEGG orthologs, so not all of it need apply to this organism.
Class: Genetic Information Processing > Information processing in viruses

Genes:
ppiA (NCGM1900_3065): peptidyl-prolyl cis-trans isomerase A [K03767; EC 5.2.1.8]
